iYL1228 strain model iKP_HM1190: Pentose and Glucuronate Interconversions
Organism: Klebsiella pneumoniae strain iKP_HM1190
6 reactions and 6 genes.

1. Mannonate oxidoreductase (MANAO), EC 1.1.1.57
   D-Mannonate + Nicotinamide adenine dinucleotide ⇌ D-Fructuronate + H+ + Nicotinamide adenine dinucleotide - reduced  (cytosol)
   Genes: KPHM_04459

2. Ribitol transport in via proton symporter (Rbtt2)
   H+ [extracellular space] + Ribitol [extracellular space] → H+ [cytosol] + Ribitol [cytosol]
   Genes: KPHM_01093

3. Ribitol dehydrogenase (RBTDG), EC 1.1.1.56
   Nicotinamide adenine dinucleotide + Ribitol ⇌ H+ + Nicotinamide adenine dinucleotide - reduced + D-Ribulose  (cytosol)
   Genes: KPHM_01091

4. D-ribulokinase (D-ribulose) (RBK_Dr), EC 2.7.1.16, 2.7.1.47
   ATP C10H12N5O13P3 + D-Ribulose → ADP C10H12N5O10P2 + H+ + D-Ribulose 5-phosphate  (cytosol)
   Genes: KPHM_01092

5. D-arabinitol transport in via proton symporter (ABTpp2)
   D-Arabitol [extracellular space] + H+ [extracellular space] → D-Arabitol [cytosol] + H+ [cytosol]
   Genes: KPHM_01086

6. D-arabitol dehydrogenase (ABTDG), EC 1.1.1.11
   D-Arabitol + Nicotinamide adenine dinucleotide ⇌ H+ + Nicotinamide adenine dinucleotide - reduced + D-Xylulose  (cytosol)
   Genes: KPHM_01088